Genome-scale model of Yarrowia lipolytica (edkerk/YarrowiaLipolytica-GEM): Transport, ER to Golgi
Organism: an organism or community that the file does not name
40 reactions.

1. ceramide-2' (sphinganine:n-C24:0OH) transport
   ceramide-2'-(C24) [endoplasmic reticulum] <=> ceramide-2'-(C24) [Golgi]

2. ceramide-2' (sphinganine:n-C26:0OH) transport
   ceramide-2'-(C26) [endoplasmic reticulum] <=> ceramide-2'-(C26) [Golgi]

3. ceramide-3 (Phytosphingosine:n-C24:0OH) transport
   ceramide-3-(C24) [endoplasmic reticulum] <=> ceramide-3-(C24) [Golgi]

4. ceramide-3 (Phytosphingosine:n-C26:0OH) transport
   ceramide-3-(C26) [endoplasmic reticulum] <=> ceramide-3-(C26) [Golgi]

5. ceramide transport
   ceramide-1-(C24) [Golgi] <=> ceramide-1-(C24) [endoplasmic reticulum]

6. ceramide transport
   ceramide-2-(C24) [Golgi] <=> ceramide-2-(C24) [endoplasmic reticulum]

7. ceramide transport
   ceramide-4-(C24) [Golgi] <=> ceramide-4-(C24) [endoplasmic reticulum]

8. ceramide transport
   ceramide-1-(C26) [Golgi] <=> ceramide-1-(C26) [endoplasmic reticulum]

9. ceramide transport
   ceramide-2-(C26) [Golgi] <=> ceramide-2-(C26) [endoplasmic reticulum]

10. ceramide transport
   ceramide-4-(C26) [Golgi] <=> ceramide-4-(C26) [endoplasmic reticulum]

11. IPC transport
   inositol-P-ceramide A (C24) [Golgi] <=> inositol-P-ceramide A (C24) [endoplasmic reticulum]

12. IPC transport
   inositol-P-ceramide B (C24) [Golgi] <=> inositol-P-ceramide B (C24) [endoplasmic reticulum]

13. IPC transport
   inositol-P-ceramide B' (C24) [Golgi] <=> inositol-P-ceramide B' (C24) [endoplasmic reticulum]

14. IPC transport
   inositol-P-ceramide C (C24) [Golgi] <=> inositol-P-ceramide C (C24) [endoplasmic reticulum]

15. IPC transport
   inositol-P-ceramide D (C24) [Golgi] <=> inositol-P-ceramide D (C24) [endoplasmic reticulum]

16. IPC transport
   inositol-P-ceramide A (C26) [Golgi] <=> inositol-P-ceramide A (C26) [endoplasmic reticulum]

17. IPC transport
   inositol-P-ceramide B (C26) [Golgi] <=> inositol-P-ceramide B (C26) [endoplasmic reticulum]

18. IPC transport
   inositol-P-ceramide B' (C26) [Golgi] <=> inositol-P-ceramide B' (C26) [endoplasmic reticulum]

19. IPC transport
   inositol-P-ceramide C (C26) [Golgi] <=> inositol-P-ceramide C (C26) [endoplasmic reticulum]

20. IPC transport
   inositol-P-ceramide D (C26) [Golgi] <=> inositol-P-ceramide D (C26) [endoplasmic reticulum]

21. M(IP)2C transport
   inositol phosphomannosylinositol phosphoceramide A (C24) [Golgi] <=> inositol phosphomannosylinositol phosphoceramide A (C24) [endoplasmic reticulum]

22. M(IP)2C transport
   inositol phosphomannosylinositol phosphoceramide B (C24) [Golgi] <=> inositol phosphomannosylinositol phosphoceramide B (C24) [endoplasmic reticulum]

23. M(IP)2C transport
   inositol phosphomannosylinositol phosphoceramide B' (C24) [Golgi] <=> inositol phosphomannosylinositol phosphoceramide B' (C24) [endoplasmic reticulum]

24. M(IP)2C transport
   inositol phosphomannosylinositol phosphoceramide C (C24) [Golgi] <=> inositol phosphomannosylinositol phosphoceramide C (C24) [endoplasmic reticulum]

25. M(IP)2C transport
   inositol phosphomannosylinositol phosphoceramide D (C24) [Golgi] <=> inositol phosphomannosylinositol phosphoceramide D (C24) [endoplasmic reticulum]

26. M(IP)2C transport
   inositol phosphomannosylinositol phosphoceramide A (C26) [Golgi] <=> inositol phosphomannosylinositol phosphoceramide A (C26) [endoplasmic reticulum]

27. M(IP)2C transport
   inositol phosphomannosylinositol phosphoceramide B (C26) [Golgi] <=> inositol phosphomannosylinositol phosphoceramide B (C26) [endoplasmic reticulum]

28. M(IP)2C transport
   inositol phosphomannosylinositol phosphoceramide B' (C26) [Golgi] <=> inositol phosphomannosylinositol phosphoceramide B' (C26) [endoplasmic reticulum]

29. M(IP)2C transport
   inositol phosphomannosylinositol phosphoceramide C (C26) [Golgi] <=> inositol phosphomannosylinositol phosphoceramide C (C26) [endoplasmic reticulum]

30. M(IP)2C transport
   inositol phosphomannosylinositol phosphoceramide D (C26) [Golgi] <=> inositol phosphomannosylinositol phosphoceramide D (C26) [endoplasmic reticulum]

31. MIPC transport
   mannosylinositol phosphorylceramide A (C24) [Golgi] <=> mannosylinositol phosphorylceramide A (C24) [endoplasmic reticulum]

32. MIPC transport
   mannosylinositol phosphorylceramide B (C24) [Golgi] <=> mannosylinositol phosphorylceramide B (C24) [endoplasmic reticulum]

33. MIPC transport
   mannosylinositol phosphorylceramide B' (C24) [Golgi] <=> mannosylinositol phosphorylceramide B' (C24) [endoplasmic reticulum]

34. MIPC transport
   mannosylinositol phosphorylceramide C (C24) [Golgi] <=> mannosylinositol phosphorylceramide C (C24) [endoplasmic reticulum]

35. MIPC transport
   mannosylinositol phosphorylceramide D (C24) [Golgi] <=> mannosylinositol phosphorylceramide D (C24) [endoplasmic reticulum]

36. MIPC transport
   mannosylinositol phosphorylceramide A (C26) [Golgi] <=> mannosylinositol phosphorylceramide A (C26) [endoplasmic reticulum]

37. MIPC transport
   mannosylinositol phosphorylceramide B (C26) [Golgi] <=> mannosylinositol phosphorylceramide B (C26) [endoplasmic reticulum]

38. MIPC transport
   mannosylinositol phosphorylceramide B' (C26) [Golgi] <=> mannosylinositol phosphorylceramide B' (C26) [endoplasmic reticulum]

39. MIPC transport
   mannosylinositol phosphorylceramide C (C26) [Golgi] <=> mannosylinositol phosphorylceramide C (C26) [endoplasmic reticulum]

40. MIPC transport
   mannosylinositol phosphorylceramide D (C26) [Golgi] <=> mannosylinositol phosphorylceramide D (C26) [endoplasmic reticulum]